Cacetobut_824Reg (ErlonMendes/Engenharia-Quimica-MATLAB): Glutamate metabolism
Organism: Clostridium acetobutylicum ATCC 824
3 reactions.
The model file names no subsystems; reactions are grouped by the subsystem or pathway that their identifiers have in BiGG, VMH, KEGG or MetaCyc, so a group may be only a fragment of its pathway.

reaction | equation | compartment | EC | gene rule | PMID
GLNS: Glutamine synthetase | ATP C10H12N5O13P3 + Ammonium + L-Glutamate => ADP C10H12N5O10P2 + H+ + Phosphate + L-Glutamine | cytoplasm | 6.3.1.2 | - | -
GLUSy: Glutamate synthase (NADPH) | H+ + NADPH + 2-Oxoglutarate + L-Glutamine => NADP+ + 2 L-Glutamate | cytoplasm | 1.4.1.13 | - | -
GLUDy: Glutamate dehydrogenase (NADP) | H2O + NADP+ + L-Glutamate <=> H+ + NADPH + 2-Oxoglutarate + Ammonium | cytoplasm | 1.4.1.13, 1.4.1.3, 1.4.1.4 | - | -